Purine synthesis in Salmonella enterica subsp enterica serovar Schwarzengrund str CVM19633
Subsystem of AGORA2 Salmonella enterica subsp enterica serovar Schwarzengrund str CVM19633, a genome-scale metabolic model of Salmonella enterica subsp enterica serovar Schwarzengrund str CVM19633, version 2.01. It holds 13 reactions and 13 genes.

- N6-(1,2-Dicarboxyethyl)-AMP ⇌ AMP + Fumarate in the cytosol. adenylsuccinate lyase (EC 4.3.2.2), encoded by (SESB_RS19995 or WP_000423764.1) or (SESB_RS19995 or WP_000423764.1).
- (S)-2-[5-Amino-1-(5-phospho-D-ribosyl)imidazole-4-carboxamido]succinate ⇌ 5-Amino-1-(5-Phospho-D-ribosyl)imidazole-4-carboxamide + Fumarate in the cytosol. adenylosuccinate lyase (EC 4.3.2.2), encoded by (WP_000423764.1 or SESB_RS19995) or (SESB_RS19995 or WP_000423764.1).
- 10-Formyltetrahydrofolate + 5-Amino-1-(5-Phospho-D-ribosyl)imidazole-4-carboxamide ⇌ 5-Formamido-1-(5-phospho-D-ribosyl)imidazole-4-carboxamide + 5,6,7,8-Tetrahydrofolate in the cytosol. Phosphoribosylaminoimidazolecarboxamide Formyltransferase (EC 2.1.2.3), encoded by 439843.8.4348_12.peg.
- H2O + IMP ⇌ 5-Formamido-1-(5-phospho-D-ribosyl)imidazole-4-carboxamide in the cytosol. IMP Cyclohydrolase (EC 2.1.2.3, 3.5.4.10), encoded by 439843.8.4348_12.peg.
- L-glutamine + H2O + 5-Phospho-alpha-D-ribose 1-diphosphate → L-glutamate + Diphosphate + 5-Phospho-beta-D-ribosylamine in the cytosol. Glutamine Phosphoribosyldiphosphate Amidotransferase (EC 2.4.2.14), encoded by 439843.8.2649.peg.
- ATP + Glycine + 5-Phospho-beta-D-ribosylamine → ADP + N1-(5-Phospho-D-ribosyl)glycinamide + H+ + phosphate in the cytosol. phosphoribosylglycinamide synthetase (EC 6.3.4.13), encoded by 439843.8.4347.peg.
- 10-Formyltetrahydrofolate + N1-(5-Phospho-D-ribosyl)glycinamide → N2-Formyl-N1-(5-phospho-D-ribosyl)glycinamide + H+ + 5,6,7,8-Tetrahydrofolate in the cytosol. phosphoribosylglycinamide formyltransferase, irreversible (EC 2.1.2.2), encoded by 439843.8.2787_3.peg.
- ATP + N2-Formyl-N1-(5-phospho-D-ribosyl)glycinamide + L-glutamine + H2O → ADP + 2-(Formamido)-N1-(5-phospho-D-ribosyl)acetamidine + L-glutamate + H+ + phosphate in the cytosol. Phosphoribosylformylglycinamidine Synthase (EC 6.3.5.3), encoded by 439843.8.2855_5_6.peg or 439843.8.2855_5_6.peg.
- ATP + 2-(Formamido)-N1-(5-phospho-D-ribosyl)acetamidine → ADP + 5-amino-1-(5-phospho-D-ribosyl)imidazole + 2 H+ + phosphate in the cytosol. phosphoribosylaminoimidazole synthase (EC 6.3.3.1), encoded by 439843.8.2786_8.peg.
- 5-amino-1-(5-phospho-D-ribosyl)imidazole + ATP + Bicarbonate → 5-amino-1-(5-phospho-D-ribosyl)imidazole-4-carboxylate + ADP + H+ + phosphate in the cytosol. Phosphoribosylaminoimidazole carboxylase (EC 4.1.1.21), encoded by 439843.8.677_15.peg.
- 5-amino-1-(5-phospho-D-ribosyl)imidazole-4-carboxylate + L-aspartate + ATP → (S)-2-[5-Amino-1-(5-phospho-D-ribosyl)imidazole-4-carboxamido]succinate + ADP + H+ + phosphate in the cytosol. phosphoribosylaminoimidazolesuccinocarboxamide synthase (EC 6.3.2.6), encoded by 439843.8.2769_10.peg.
- ATP + Formate + N1-(5-Phospho-D-ribosyl)glycinamide → ADP + N2-Formyl-N1-(5-phospho-D-ribosyl)glycinamide + H+ + phosphate in the cytosol. GAR transformylase-T (EC 2.1.2.-), encoded by WP_000173436.1 or SESB_RS17220.
- ATP + Inosine → ADP + H+ + IMP in the cytosol. Insosine Kinase (EC 2.7.1.73), encoded by SESB_RS19435.